Glycolysis / Gluconeogenesis in Cutibacterium avidum 44067
Subsystem of 1170318.3 (emmamglass/PATHGENN), a genome-scale metabolic model of Cutibacterium avidum 44067. It holds 28 reactions and 56 genes.
The model file names no subsystems; reactions are grouped by the subsystem or pathway that their identifiers have in BiGG, VMH, KEGG or MetaCyc, so a group may be only a fragment of its pathway.
Gene identifiers with a prefix, such as rpy:Y013_08670, appear to be sequence matches in KEGG and can belong to other species.

reaction | equation | compartment | EC | gene rule | PMID
rxn15363_c: Protein-N(pai)-phosphohistidine:sugar N(pai)-phosphotransferase | Protein N-pros-phosphohistidine + ALPHA-D-GLUCOSE <=> Protein histidine + 6-O-phosphonato-alpha-D-glucopyranose | cytosol | 2.7.1.69 | rpy:Y013_08670 or pra:PALO_09075 or pra:PALO_07385 or pra:PALO_09080 | -
rxn06678_c: Protein-N(pai)-phosphohistidine:sugar N(pai)-phosphotransferase | Salicin + Protein N-pros-phosphohistidine <=> Salicin-6P + Protein histidine | cytosol | 2.7.1.69 | rpy:Y013_08670 or pra:PALO_07385 or pra:PALO_09080 | -
rxn03482_c: Salicin 6-phosphate glucohydrolase | Salicin-6P + H2O <=> Saligenin + beta-D-Glucose 6-phosphate | cytosol | 3.2.1.86 | pra:PALO_10255 | -
rxn34220_c: Glucose-6-Phosphate Isomerase | D-glucose-6-phosphate <=> beta-D-Glucose 6-phosphate | cytosol | 5.1.3.15, 5.3.1.9 | pfla:Pflav_061720 or pra:PALO_00430 or pra:PALO_00725 | -
rxn33486_c: Glucose-6-Phosphate Isomerase | beta-D-Glucose 6-phosphate <=> D-fructose-6-phosphate | cytosol | 5.3.1.9 | pfla:Pflav_061720 or pra:PALO_00430 | -
rxn33404_c: Glucokinase | ATP + beta-D-Glucose <=> ADP + H+ + beta-D-Glucose 6-phosphate | cytosol | 2.7.1.1, 2.7.1.2 | art:Arth_0580 or pand:DRB87_05290 or pra:PALO_07210 | -
rxn03481_c: Arbutin 6-phosphate glucohydrolase | Arbutin-6P + H2O <=> Quinol + beta-D-Glucose 6-phosphate | cytosol | 3.2.1.86 | pra:PALO_10255 | -
rxn06860_c: Protein-N(pai)-phosphohistidine:sugar N(pai)-phosphotransferase | Ursin + Protein N-pros-phosphohistidine <=> Arbutin-6P + Protein histidine | cytosol | 2.7.1.69 | rpy:Y013_08670 or pra:PALO_07385 or pra:PALO_09080 | -
rxn38399_c: RXN-6182 | 6-O-phosphonato-alpha-D-glucopyranose <=> 6-O-phosphonato-beta-D-fructofuranose | cytosol | 5.3.1.9 | pfla:Pflav_061720 or pra:PALO_00430 | -
rxn38004_c: 6-phosphofructokinase | ATP + 6-O-phosphonato-beta-D-fructofuranose <=> ADP + H+ + 1,6-di-O-phosphonato-beta-D-fructofuranose | cytosol | 2.7.1.11 | pra:PALO_10965 or pra:PALO_09915 or pra:PALO_10155 | -
rxn38097_c: 1,6-Diphosphofructose aldolase | 1,6-di-O-phosphonato-beta-D-fructofuranose <=> Glycerone-phosphate + Glyceraldehyde3-phosphate | cytosol | 4.1.2.13 | pra:PALO_00880 or pra:PALO_00945 | -
rxn33035_c: Triosephosphate Isomerase | Glyceraldehyde3-phosphate <=> Glycerone-phosphate | cytosol | 5.3.1.1 | pra:PALO_06805 | -
rxn38113_c: 3-phosphoglyceraldehyde dehydrogenase | NAD + Phosphate + Glyceraldehyde3-phosphate <=> 1,3-Bisphospho-D-glycerate + NADH + H+ | cytosol | 1.2.1.12, 1.2.1.59 | pra:PALO_06815 | -
rxn38257_c: 3-PGK | ATP + 3-Phosphoglycerate <=> ADP + 1,3-Bisphospho-D-glycerate | cytosol | 2.7.2.3 | pra:PALO_06810 | -
rxn38359_c: ATP:alpha-D-glucose 6-phosphotransferase | ATP + ALPHA-D-GLUCOSE <=> ADP + H+ + 6-O-phosphonato-alpha-D-glucopyranose | cytosol | 2.7.1.1, 2.7.1.2 | art:Arth_0580 or pand:DRB87_05290 or pra:PALO_07210 | -
rxn38034_c: ALCOHOL-DEHYDROG-RXN | Ethanol + NAD <=> NADH + H+ + Acetaldehyde | cytosol | 1.1.1.1, 1.1.1.71 | lbj:LBJ_2359 or wei:EQG49_11970 or bsm:BSM4216_0410 or reh:H16_B1699 | -
rxn30338_c: Acetyl-Coa Synthetase | ATP + CoA + Acetate => PPi + AMP + Acetyl-CoA + H+ | cytosol | 6.2.1.1 | mpi:Mpet_1079 or acij:JS278_01937 or pra:PALO_06515 | -
rxn38077_c: DIHYDLIPACETRANS-RXN | Dihydrolipoamide + Acetyl-CoA <=> S-Acetyldihydrolipoamide + CoA | cytosol | 2.3.1.12 | pra:PALO_00615 | -
rxn34254_c: 2-(alpha-Hydroxyethyl)thiamine diphosphate:lipoamide | Lipoamide + 2-Hydroxyethyl-ThPP <=> TPP + S-Acetyldihydrolipoamide | cytosol | 1.2.4.1 | pra:PALO_00605 or pra:PALO_00610 or pra:PALO_06100 | -
rxn31361_c: pyruvate dehydrogenase E1 component alpha subunit | Pyruvate + TPP + H+ => CO2 + 2-Hydroxyethyl-ThPP | cytosol | 1.2.4.1, 2.2.1.6, 4.1.1.1 | pra:PALO_04210 or pra:PALO_00605 or pra:PALO_00610 or pra:PALO_06100 or pra:PALO_04205 | -
rxn35453_c: pyruvate synthase | CoA + Pyruvate + 2 Oxidizedferredoxin <=> CO2 + Acetyl-CoA + H+ + 2 Reducedferredoxin | cytosol | 1.2.7.-, 1.2.7.1 | pra:PALO_01465 or pra:PALO_01470 or pra:PALO_09835 | -
rxn31329_c: Enzyme N6-(Dihydrolipoyl)Lysine:Nad+ Oxidoreductase; Dihydrolipoyl Dehydrogenase | NAD + Dihydrolipoamide-E <=> Enzyme N6-(lipoyl)lysine + NADH + H+ | cytosol | 1.8.1.4 | dru:Desru_3401 or mac:MA_1652 or pra:PALO_04850 | -
rxn33867_c: Phosphoglucomutase | Glucose-1-phosphate <=> D-glucose-6-phosphate | cytosol | 5.4.2.2, 5.4.2.5 | salx:SALLE_v1c03860 or glo:Glov_1605 or pra:PALO_05410 | -
rxn35234_c: 2-Phospho-D-glycerate 2,3-phosphomutase | 3-Phosphoglycerate <=> 2-Phospho-D-glycerate | cytosol | 5.4.2.1, 5.4.2.11, 5.4.2.12 | mph:MLP_17010 or noz:DMB37_07705 or xne:XNC1_0687 or pra:PALO_08745 or kyr:CVV65_05010 or pra:PALO_06840 or pra:PALO_08555 | -
rxn37953_c: 14-3-2-protein | 2-Phospho-D-glycerate <=> H2O + Phosphoenolpyruvate | cytosol | 4.2.1.11 | pac:PPA0545 or arx:ARZXY2_4352 or pra:PALO_08070 | -
rxn35242_c: ATP:pyruvate 2-O-phosphotransferase | ADP + Phosphoenolpyruvate + H+ <=> ATP + Pyruvate | cytosol | 2.7.1.40 | pra:PALO_06975 | -
rxn34240_c: (S)-Lactate:NAD+ oxidoreductase | L-Lactate + NAD <=> NADH + Pyruvate + H+ | cytosol | 1.1.1.27 | pra:PALO_01220 or pra:PALO_01225 or pra:PALO_06620 | -
rxn34185_c: Aldose 1-epimerase | D-Glucose <=> beta-D-Glucose | cytosol | 5.1.3.3 | pra:PALO_05980 | -

Genes: pfla:Pflav_061720, pra:PALO_00430, pra:PALO_00725, rpy:Y013_08670, pra:PALO_09075, pra:PALO_07385, pra:PALO_09080, art:Arth_0580, pand:DRB87_05290, pra:PALO_07210, pra:PALO_00615, pra:PALO_04210, pra:PALO_00605, pra:PALO_00610, pra:PALO_06100, pra:PALO_04205, lbj:LBJ_2359, wei:EQG49_11970, bsm:BSM4216_0410, reh:H16_B1699, mpi:Mpet_1079, acij:JS278_01937, pra:PALO_06515, dru:Desru_3401, mac:MA_1652, pra:PALO_04850, pac:PPA0545, arx:ARZXY2_4352, pra:PALO_08070, salx:SALLE_v1c03860, glo:Glov_1605, pra:PALO_05410, mph:MLP_17010, noz:DMB37_07705, xne:XNC1_0687, pra:PALO_08745, kyr:CVV65_05010, pra:PALO_06840, pra:PALO_08555, pra:PALO_00880, pra:PALO_00945, pra:PALO_01465, pra:PALO_01470, pra:PALO_09835, pra:PALO_06805, pra:PALO_06815, pra:PALO_01220, pra:PALO_01225, pra:PALO_06620, pra:PALO_10965, pra:PALO_09915, pra:PALO_10155, pra:PALO_10255, pra:PALO_05980, pra:PALO_06810, pra:PALO_06975